# Pentose phosphate pathway - Bordetella pertussis CS
KEGG pathway bpc00030
Organism: Bordetella pertussis CS (Prokaryotes > Bacteria > Betaproteobacteria > Bordetella)
Projected from a reference pathway through KEGG orthologs, so not all of it need apply to this organism.
Class: Metabolism > Carbohydrate metabolism

The pentose phosphate pathway is a process of glucose turnover that produces NADPH as reducing equivalents and pentoses as essential parts of nucleotides. There are two different phases in the pathway. One is irreversible oxidative phase in which glucose-6P is converted to ribulose-5P by oxidative decarboxylation, and NADPH is generated. The other is reversible non-oxidative phase in which phosphorylated sugars are interconverted to generate xylulose-5P, ribulose-5P, and ribose-5P. Phosphoribosyl pyrophosphate (PRPP) formed from ribose-5P is an activated compound used in the biosynthesis of histidine and purine/pyrimidine nucleotides. This pathway map also shows the Entner-Doudoroff pathway where 6-P-gluconate is dehydrated and then cleaved into pyruvate and glyceraldehyde-3P.

[Pentose phosphate pathway, non-oxidative phase, fructose-6P => ribose-5P (module M00007, complete in this genome)]
1) D-Fructose 6-phosphate + D-Glyceraldehyde 3-phosphate <=> D-Erythrose 4-phosphate + D-Xylulose 5-phosphate (R01067, EC 2.2.1.1). Catalysed by transketolase: tktA (BPTD_0994).
2) D-Erythrose 4-phosphate + D-Fructose 6-phosphate <=> Sedoheptulose 7-phosphate + D-Glyceraldehyde 3-phosphate. Sedoheptulose 7-phosphate + D-Glyceraldehyde 3-phosphate <=> D-Erythrose 4-phosphate + D-Fructose 6-phosphate (R08575, EC 2.2.1.2). Catalysed by transaldolase: talB (BPTD_1435).
3) Sedoheptulose 7-phosphate + D-Glyceraldehyde 3-phosphate <=> D-Ribose 5-phosphate + D-Xylulose 5-phosphate (R01641, EC 2.2.1.1). Catalysed by transketolase: tktA.
4) D-Xylulose 5-phosphate <=> D-Ribulose 5-phosphate. D-Ribulose 5-phosphate <=> D-Xylulose 5-phosphate (R01529, EC 5.1.3.1). Catalysed by ribulose-phosphate 3-epimerase: rpe (BPTD_3225).
5) D-Ribulose 5-phosphate <=> D-Ribose 5-phosphate. D-Ribose 5-phosphate <=> D-Ribulose 5-phosphate (R01056, EC 5.3.1.6). Catalysed by ribose 5-phosphate isomerase A: rpiA (BPTD_2298).

[Pentose phosphate pathway (Pentose phosphate cycle) (module M00004, partly present)]
1) beta-D-Glucose 6-phosphate => D-Glucono-1,5-lactone 6-phosphate. Reaction R02736 or R10907. No gene is listed for this step.
2) D-Glucono-1,5-lactone 6-phosphate => 6-Phospho-D-gluconate. Reaction R02035. No gene is listed for this step.
3) 6-Phospho-D-gluconate => D-Ribulose 5-phosphate. Reaction R01528 or R10221. No gene is listed for this step.
4) D-Ribulose 5-phosphate <=> D-Xylulose 5-phosphate. Reaction R01529 (rpe), as in step 4 of module M00007.
5) From the product of step 3: D-Ribulose 5-phosphate <=> D-Ribose 5-phosphate. Reaction R01056 (rpiA), as in step 5 of module M00007.
6) D-Ribose 5-phosphate + D-Xylulose 5-phosphate <=> Sedoheptulose 7-phosphate + D-Glyceraldehyde 3-phosphate. Reaction R01641 (tktA), as in step 3 of module M00007.
7) Sedoheptulose 7-phosphate + D-Glyceraldehyde 3-phosphate <=> D-Erythrose 4-phosphate + D-Fructose 6-phosphate. Reaction R08575 (talB), as in step 2 of module M00007.
8) D-Erythrose 4-phosphate + D-Xylulose 5-phosphate <=> D-Fructose 6-phosphate + D-Glyceraldehyde 3-phosphate. Reaction R01067 (tktA), as in step 1 of module M00007.
9) D-Fructose 6-phosphate <=> alpha-D-Glucose 6-phosphate. alpha-D-Glucose 6-phosphate <=> D-Fructose 6-phosphate (R13199, EC 5.3.1.9). Catalysed by glucose-6-phosphate isomerase: pgi (BPTD_1941), pgi (BPTD_3104).
10) alpha-D-Glucose 6-phosphate <=> beta-D-Glucose 6-phosphate (R02739, EC 5.3.1.9). Catalysed by glucose-6-phosphate isomerase: pgi.

[Further reactions]
D-Fructose 1,6-bisphosphate <=> D-Glyceraldehyde 3-phosphate. D-Fructose 1,6-bisphosphate <=> Glycerone phosphate + D-Glyceraldehyde 3-phosphate (R01068, EC 4.1.2.13). Catalysed by fructose-bisphosphate aldolase, class II: fba (BPTD_1501).
D-Ribose 5-phosphate <=> 5-Phospho-alpha-D-ribose 1-diphosphate. ATP + D-Ribose 5-phosphate <=> AMP + 5-Phospho-alpha-D-ribose 1-diphosphate (R01049, EC 2.7.6.1). Catalysed by ribose-phosphate pyrophosphokinase: prsA (BPTD_3087).
D-Fructose 1,6-bisphosphate => D-Fructose 6-phosphate. D-Fructose 1,6-bisphosphate + H2O <=> D-Fructose 6-phosphate + Orthophosphate (R00762, EC 3.1.3.11). Catalysed by fructose-1,6-bisphosphatase I: fbp (BPTD_0865).
alpha-D-Glucose 6-phosphate <=> beta-D-Fructose 6-phosphate (R02740, EC 5.3.1.9). Catalysed by glucose-6-phosphate isomerase: pgi.
alpha-D-Ribose 1-phosphate <=> D-Ribose 5-phosphate (R01057, EC 5.4.2.2). Catalysed by phosphomannomutase / phosphoglucomutase: pgm (BPTD_1940), pgm (BPTD_3103).

[Compounds on the reference map, across all species]
Pyruvate; D-Glucose; D-Fructose 6-phosphate; D-Ribose 5-phosphate; D-Glyceraldehyde 3-phosphate; 5-Phospho-alpha-D-ribose 1-diphosphate; D-Ribose; 3-Phospho-D-glycerate; D-Glucono-1,5-lactone; D-Ribulose 5-phosphate; 2-Dehydro-3-deoxy-D-gluconate; beta-D-Glucose; D-Xylulose 5-phosphate; D-Gluconic acid; D-Glycerate; D-Erythrose 4-phosphate; 6-Phospho-D-gluconate; D-Fructose 1,6-bisphosphate; D-Glyceraldehyde; alpha-D-Ribose 1-phosphate; 2-Phospho-D-glycerate; alpha-D-Glucose 6-phosphate; 2-Deoxy-D-ribose 1-phosphate; 2-Deoxy-D-ribose 5-phosphate; D-Ribose 1,5-bisphosphate; beta-D-Glucose 6-phosphate; D-Ribulose 1,5-bisphosphate; 6-Phospho-2-dehydro-D-gluconate; D-Glucono-1,5-lactone 6-phosphate; Deoxyribose; Sedoheptulose; 2-Amino-2-deoxy-D-gluconate; 2-Dehydro-3-deoxy-6-phospho-D-gluconate; Sedoheptulose 7-phosphate; D-arabino-Hex-3-ulose 6-phosphate; 2-Keto-D-gluconic acid; D-Glucosaminate-6-phosphate

[Modules complete in this genome]
PRPP biosynthesis, ribose-5P => PRPP (M00005)
Pentose phosphate pathway, non-oxidative phase, fructose-6P => ribose-5P (M00007)

[Related pathways]
Glycolysis / Gluconeogenesis; Pentose and glucuronate interconversions; Galactose metabolism; Purine metabolism; Pyrimidine metabolism; Histidine metabolism; Glyoxylate and dicarboxylate metabolism; Vitamin B6 metabolism
